Alanine and Aspartate Metabolism in Methanosarcina acetivorans C2A
Subsystem of Published model iMB745, a genome-scale metabolic model of Methanosarcina acetivorans C2A. It holds 5 reactions and 7 genes.
The model file names no subsystems; reactions are grouped by the subsystem or pathway that their identifiers have in BiGG, VMH, KEGG or MetaCyc, so a group may be only a fragment of its pathway.

1. L-alanine transaminase, EC 2.6.1.2
   akg + ala-L ⇌ glu-L + pyr  (cytoplasm)
   Genes: MA_RS03340 [MA0636]

2. Aspartate transaminase, EC 2.6.1.1
   akg + asp-L ⇌ glu-L + oaa  (cytoplasm)
   Genes: MA_RS03340 [MA0636] or MA_RS07185 [MA1385] or MA_RS09470 [MA1819]

3. ASADi
   4pasp + h + nadph → aspsa + nadp + pi  (cytoplasm)
   Genes: asd [MA0430]

4. L-asparaginase, EC 3.5.1.1, 3.5.1.38, 3.5.5.4
   asn-L + h2o → asp-L + nh4  (cytoplasm)
   Genes: gatD [MA1317]

5. Asparagine synthase (glutamine-hydrolysing), EC 6.3.5.4
   asp-L + atp + gln-L + h2o → amp + asn-L + glu-L + h + ppi  (cytoplasm)
   Genes: MA_RS00260 [MA0051] or MA_RS10245 [MA1966]

Genes: MA_RS03340, asd, gatD, MA_RS00260, MA_RS10245, MA_RS07185, MA_RS09470